One subsystem of ArabidopsisCoreModel (antoniofranky/COCOA.jl), a genome-scale metabolic model of an organism or community that the file does not name: 8 reactions and 10 genes.

- H2O + Starch, X+5 glucose units → Starch, X+3 glucose units + Maltose in the chloroplast. amylase (EC 3.2.1.1, 3.2.1.2), encoded by AMY3 and (BAM9 or BAM1 or BAM2 or BAM3 or BAM5 or BAM6).
- Starch, X+1 glucose units + Maltose → Starch, X+2 glucose units + D-Glucose in the chloroplast. disproportionating enzyme (EC 2.4.1.25), encoded by DPE1 or DPE2.
- Starch, X+2 glucose units + Maltose → Starch, X+3 glucose units + D-Glucose in the chloroplast. disproportionating enzyme (EC 2.4.1.25), encoded by DPE1 or DPE2.
- H2O + Starch, X+3 glucose units → Starch, X+1 glucose units + Maltose in the chloroplast. amylase (EC 3.2.1.1, 3.2.1.2), encoded by AMY3 and (BAM9 or BAM1 or BAM2 or BAM3 or BAM5 or BAM6).
- 2 Starch, X+3 glucose units → Starch, X+5 glucose units + D-Glucose in the chloroplast. disproportionating enzyme (EC 2.4.1.25), encoded by DPE1 or DPE2.
- Orthophosphate + Starch, X+2 glucose units → D-Glucose 1-phosphate + Starch, X+1 glucose units in the chloroplast. (starch) phosphorylase (EC 3.2.1.1, 2.4.1.1), encoded by AMY3 and PHS2.
- Starch, X+1 glucose units + Maltose → Starch, X+2 glucose units + D-Glucose in the cytosol. disproportionating enzyme (EC 2.4.1.25), encoded by DPE1 or DPE2.
- Starch, X+2 glucose units + Orthophosphate → Starch, X+1 glucose units + D-Glucose 1-phosphate in the cytosol. (starch) phosphorylase (EC 2.4.1.1), encoded by PHS2.

Subsystem: starch degradation